One subsystem of HepG2 (SysBioChalmers/EnzymeConstrained_humanModels), a genome-scale metabolic model of an organism or community that the file does not name: 43 reactions and 19 genes (part 1 of 2).

1. HMR_0010, EC 3.1.1.23
   1-acylglycerol-VLDL pool + H2O → fatty acid-LD-TG1 pool + glycerol  (cytosol)
   Genes: MGLL or ABHD12 or ABHD6

2. HMR_0685
   fatty acid-LD-TG1 pool → 0.0001 (10Z)-heptadecenoic acid + 0.0001 (11Z,14Z)-eicosadienoic acid + 0.0001 (11Z,14Z,17Z)-eicosatrienoic acid + 0.0001 (13Z)-eicosenoic acid + 0.0001 (13Z)-octadecenoic acid + 0.0001 (13Z,16Z)-docosadienoic acid + 0.0001 (4Z,7Z,10Z,13Z,16Z)-DPA + 0.0001 (6Z,9Z)-octadecadienoic acid + 0.0001 (6Z,9Z,12Z,15Z,18Z)-TPA + 0.0001 (6Z,9Z,12Z,15Z,18Z,21Z)-THA + 0.0001 (7Z)-octadecenoic acid + 0.0001 (7Z)-tetradecenoic acid + 0.0001 (9E)-tetradecenoic acid + 0.0001 (9Z,12Z,15Z,18Z)-TTA + 0.0001 (9Z,12Z,15Z,18Z,21Z)-TPA + 0.0001 10,13,16,19-docosatetraenoic acid + 0.0001 10,13,16-docosatriynoic acid + 0.0001 12,15,18,21-tetracosatetraenoic acid + 0.0001 13,16,19-docosatrienoic acid + 0.0001 7-palmitoleic acid + 0.0001 8,11-eicosadienoic acid + 0.0001 9-eicosenoic acid + 0.0001 9-heptadecylenic acid + 0.0001 adrenic acid + 0.0024 arachidonate + 0.0001 behenic acid + 0.0001 cerotic acid + 0.0001 cis-cetoleic acid + 0.0001 cis-erucic acid + 0.0001 cis-gondoic acid + 0.0208 cis-vaccenic acid + 0.0005 DHA + 0.0013 dihomo-gamma-linolenate + 0.0017 DPA + 0.0001 eicosanoate + 0.0001 elaidate + 0.0013 EPA + 0.0048 gamma-linolenate + 0.0001 henicosanoic acid + 0.0001 lauric acid + 0.0001 lignocerate + 0.0741 linoleate + 0.0037 linolenate + 0.0001 margaric acid + 0.0001 mead acid + 0.0096 myristic acid + 0.0001 nervonic acid + 0.0001 nonadecylic acid + 0.122 oleate + 0.0001 omega-3-arachidonic acid + 0.64 palmitate + 0.0286 palmitolate + 0.0001 pentadecylic acid + 0.0001 physeteric acid + 0.082 stearate + 0.0028 stearidonic acid + 0.0001 tricosanoic acid + 0.0001 tridecylic acid + 0.0001 ximenic acid  (cytosol)

3. HMR_0688
   fatty acid-LD-PC pool ⇌ 0.0005 (10Z)-heptadecenoic acid + 0.0005 (11Z,14Z)-eicosadienoic acid + 0.0005 (11Z,14Z,17Z)-eicosatrienoic acid + 0.0005 (13Z)-eicosenoic acid + 0.0005 (13Z)-octadecenoic acid + 0.0005 (13Z,16Z)-docosadienoic acid + 0.0039 (4Z,7Z,10Z,13Z,16Z)-DPA + 0.0005 (6Z,9Z)-octadecadienoic acid + 0.0005 (6Z,9Z,12Z,15Z,18Z)-TPA + 0.0005 (6Z,9Z,12Z,15Z,18Z,21Z)-THA + 0.0005 (7Z)-octadecenoic acid + 0.0005 (7Z)-tetradecenoic acid + 0.0005 (9E)-tetradecenoic acid + 0.0005 (9Z,12Z,15Z,18Z)-TTA + 0.0005 (9Z,12Z,15Z,18Z,21Z)-TPA + 0.0005 10,13,16,19-docosatetraenoic acid + 0.0005 10,13,16-docosatriynoic acid + 0.0005 12,15,18,21-tetracosatetraenoic acid + 0.0005 13,16,19-docosatrienoic acid + 0.0005 7-palmitoleic acid + 0.0005 8,11-eicosadienoic acid + 0.0005 9-eicosenoic acid + 0.0005 9-heptadecylenic acid + 0.0011 adrenic acid + 0.0709 arachidonate + 0.0005 behenic acid + 0.0005 cerotic acid + 0.0005 cis-cetoleic acid + 0.0005 cis-erucic acid + 0.0005 cis-gondoic acid + 0.0271 cis-vaccenic acid + 0.0252 DHA + 0.0228 dihomo-gamma-linolenate + 0.0056 DPA + 0.0005 eicosanoate + 0.0005 elaidate + 0.0109 EPA + 0.0036 gamma-linolenate + 0.0005 henicosanoic acid + 0.0005 lauric acid + 0.0005 lignocerate + 0.2479 linoleate + 0.0047 linolenate + 0.0005 margaric acid + 0.0005 mead acid + 0.0054 myristic acid + 0.0005 nervonic acid + 0.0005 nonadecylic acid + 0.1143 oleate + 0.0178 omega-3-arachidonic acid + 0.2781 palmitate + 0.0105 palmitolate + 0.0005 pentadecylic acid + 0.0005 physeteric acid + 0.1271 stearate + 0.0026 stearidonic acid + 0.0005 tricosanoic acid + 0.0005 tridecylic acid + 0.0005 ximenic acid  (cytosol)

4. HMR_0692
   fatty acid-LD-SM pool ⇌ 0.002 (10Z)-heptadecenoic acid + 0.002 (11Z,14Z)-eicosadienoic acid + 0.002 (11Z,14Z,17Z)-eicosatrienoic acid + 0.002 (13Z)-eicosenoic acid + 0.002 (13Z)-octadecenoic acid + 0.002 (13Z,16Z)-docosadienoic acid + 0.002 (4Z,7Z,10Z,13Z,16Z)-DPA + 0.002 (6Z,9Z)-octadecadienoic acid + 0.002 (6Z,9Z,12Z,15Z,18Z)-TPA + 0.002 (6Z,9Z,12Z,15Z,18Z,21Z)-THA + 0.002 (7Z)-octadecenoic acid + 0.002 (7Z)-tetradecenoic acid + 0.002 (9E)-tetradecenoic acid + 0.002 (9Z,12Z,15Z,18Z)-TTA + 0.002 (9Z,12Z,15Z,18Z,21Z)-TPA + 0.002 10,13,16,19-docosatetraenoic acid + 0.002 10,13,16-docosatriynoic acid + 0.002 12,15,18,21-tetracosatetraenoic acid + 0.002 13,16,19-docosatrienoic acid + 0.002 7-palmitoleic acid + 0.002 8,11-eicosadienoic acid + 0.002 9-eicosenoic acid + 0.002 9-heptadecylenic acid + 0.002 adrenic acid + 0.0136 arachidonate + 0.002 behenic acid + 0.002 cerotic acid + 0.002 cis-cetoleic acid + 0.002 cis-erucic acid + 0.002 cis-gondoic acid + 0.0453 cis-vaccenic acid + 0.003 DHA + 0.002 dihomo-gamma-linolenate + 0.002 DPA + 0.002 eicosanoate + 0.002 elaidate + 0.0068 EPA + 0.002 gamma-linolenate + 0.002 henicosanoic acid + 0.002 lauric acid + 0.002 lignocerate + 0.025 linoleate + 0.0075 linolenate + 0.002 margaric acid + 0.002 mead acid + 0.011 myristic acid + 0.002 nervonic acid + 0.002 nonadecylic acid + 0.061 oleate + 0.002 omega-3-arachidonic acid + 0.557 palmitate + 0.0358 palmitolate + 0.002 pentadecylic acid + 0.002 physeteric acid + 0.138 stearate + 0.002 stearidonic acid + 0.002 tricosanoic acid + 0.002 tridecylic acid + 0.002 ximenic acid  (cytosol)

5. HMR_0031
   0.19 1,2-diacylglycerol-LD-TAG pool + 0.0014 1-acyl-PE pool + 0.0024 1-radyl-2-acyl-sn-glycero-3-phosphocholine + 0.0006 2-lysolecithin pool + 0.005 cholesterol + 0.34 cholesterol-ester pool + 0.005 fatty acid-LD-TG1 pool + 0.0008 O-1-alk-1-enyl-2-acyl-sn-glycero-3-phosphoethanolamine + 0.0092 PC-LD pool + 0.0034 PE-LD pool + 0.0016 PI pool + 0.0002 PS-LD pool + 0.0004 SM pool + 0.44 TAG-LD pool → lipid droplet  (cytosol)
   Genes: PLIN3 or FITM1 or PLIN2 or PLIN4 or PLIN1 or BSCL2 or CIDEA or FITM2

6. HMR_0032
   lipid droplet → 0.19 1,2-diacylglycerol-LD-TAG pool + 0.0014 1-acyl-PE pool + 0.0024 1-radyl-2-acyl-sn-glycero-3-phosphocholine + 0.0006 2-lysolecithin pool + 0.005 cholesterol + 0.34 cholesterol-ester pool + 0.005 fatty acid-LD-TG1 pool + 0.0008 O-1-alk-1-enyl-2-acyl-sn-glycero-3-phosphoethanolamine + 0.0092 PC-LD pool + 0.0034 PE-LD pool + 0.0016 PI pool + 0.0002 PS-LD pool + 0.0004 SM pool + 0.44 TAG-LD pool  (cytosol)
   Genes: PRKACA or PRKACB or PRKACG or FABP4 or PPP1CA or PPP1CC or PPP1CB

7. HMR_0011
   0.5 fatty acid-chylomicron pool + 0.5 fatty acid-VLDL pool → fatty acid-uptake pool  (extracellular)

8. HMR_0012
   fatty acid-uptake pool → 0.0001 (10Z)-heptadecenoic acid + 0.0001 (11Z,14Z)-eicosadienoic acid + 0.0001 (11Z,14Z,17Z)-eicosatrienoic acid + 0.0001 (13Z)-eicosenoic acid + 0.0001 (13Z)-octadecenoic acid + 0.0001 (13Z,16Z)-docosadienoic acid + 0.0001 (4Z,7Z,10Z,13Z,16Z)-DPA + 0.0001 (6Z,9Z)-octadecadienoic acid + 0.0001 (6Z,9Z,12Z,15Z,18Z)-TPA + 0.0001 (6Z,9Z,12Z,15Z,18Z,21Z)-THA + 0.0001 (7Z)-octadecenoic acid + 0.0001 (7Z)-tetradecenoic acid + 0.0001 (9E)-tetradecenoic acid + 0.0001 (9Z,12Z,15Z,18Z)-TTA + 0.0001 (9Z,12Z,15Z,18Z,21Z)-TPA + 0.0001 10,13,16,19-docosatetraenoic acid + 0.0001 10,13,16-docosatriynoic acid + 0.0001 12,15,18,21-tetracosatetraenoic acid + 0.0001 13,16,19-docosatrienoic acid + 0.0001 7-palmitoleic acid + 0.0001 8,11-eicosadienoic acid + 0.0001 9-eicosenoic acid + 0.0001 9-heptadecylenic acid + 0.0001 adrenic acid + 0.0082 arachidonate + 0.0001 behenic acid + 0.0001 cerotic acid + 0.0001 cis-cetoleic acid + 0.0001 cis-erucic acid + 0.0001 cis-gondoic acid + 0.0001 cis-vaccenic acid + 0.0041 DHA + 0.002 dihomo-gamma-linolenate + 0.0001 DPA + 0.0001 eicosanoate + 0.0001 elaidate + 0.001 EPA + 0.0001 gamma-linolenate + 0.0001 henicosanoic acid + 0.0001 lauric acid + 0.0001 lignocerate + 0.1535 linoleate + 0.0092 linolenate + 0.0001 margaric acid + 0.0001 mead acid + 0.0338 myristic acid + 0.0001 nervonic acid + 0.0001 nonadecylic acid + 0.3837 oleate + 0.0001 omega-3-arachidonic acid + 0.3015 palmitate + 0.0522 palmitolate + 0.0001 pentadecylic acid + 0.0001 physeteric acid + 0.046 stearate + 0.0001 stearidonic acid + 0.0001 tricosanoic acid + 0.0001 tridecylic acid + 0.0001 ximenic acid  (extracellular)

9. HMR_0013, EC 3.1.1.34
   HDL → 20 cholesterol + 160 cholesterol-ester pool + HDL remnant  (extracellular)
   Genes: LPL

10. HMR_0014, EC 3.1.1.34
   LDL → 680 cholesterol + 1515 cholesterol-ester pool + LDL remnant  (extracellular)
   Genes: LPL

11. HMR_0477
   0.5 bile-PC pool + 0.25 PC-LD pool + 0.25 PE-LD pool → phospholipids extracellular pool  (extracellular)

12. HMR_0545
   0.0001 (10Z)-heptadecenoyl-CoA + 0.0001 (11Z)-docosenoyl-CoA + 0.0001 (11Z)-eicosenoyl-CoA + 0.0001 (11Z,14Z)-eicosadienoyl-CoA + 0.0001 (11Z,14Z,17Z)-eicosatrienoyl-CoA + 0.0001 (13Z)-docosenoyl-CoA + 0.0001 (13Z)-eicosenoyl-CoA + 0.0001 (13Z)-octadecenoyl-CoA + 0.0001 (13Z,16Z)-docosadienoyl-CoA + 0.0001 (15Z)-tetracosenoyl-CoA + 0.0008 (4Z,7Z,10Z,13Z,16Z)-docosapentaenoyl-CoA + 0.0268 (4Z,7Z,10Z,13Z,16Z,19Z)-docosahexaenoyl-CoA + 0.0001 (5Z,8Z,11Z)-eicosatrienoyl-CoA + 0.0068 (5Z,8Z,11Z,14Z,17Z)-eicosapentaenoyl-CoA + 0.0001 (6Z,9Z)-octadecadienoyl-CoA + 0.0024 (6Z,9Z,12Z,15Z)-octadecatetraenoyl-CoA + 0.0001 (6Z,9Z,12Z,15Z,18Z)-tetracosapentaenoyl-CoA + 0.0001 (6Z,9Z,12Z,15Z,18Z,21Z)-tetracosahexaenoyl-CoA + 0.0001 (7Z)-octadecenoyl-CoA + 0.0001 (7Z)-tetradecenoyl-CoA + 0.0008 (7Z,10Z,13Z,16Z)-docosatetraenoyl-CoA + 0.0053 (7Z,10Z,13Z,16Z,19Z)-docosapentaenoyl-CoA + 0.0001 (8Z,11Z)-eicosadienoyl-CoA + 0.0001 (8Z,11Z,14Z,17Z)-eicosatetraenoyl-CoA + 0.0001 (9E)-octadecenoyl-CoA + 0.0001 (9E)-tetradecenoyl-CoA + 0.0001 (9Z,12Z,15Z,18Z)-tetracosatetraenoyl-CoA + 0.0001 (9Z,12Z,15Z,18Z,21Z)-tetracosapentaenoyl-CoA + 0.0001 10,13,16,19-docosatetraenoyl-CoA + 0.0001 10,13,16-docosatrienoyl-CoA + 0.0001 12,15,18,21-tetracosatetraenoyl-CoA + 0.0001 13,16,19-docosatrienoyl-CoA + 0.0001 5-tetradecenoyl-CoA + 0.0288 7-hexadecenoyl-CoA + 0.0001 9-eicosenoyl-CoA + 0.0001 9-heptadecenoyl-CoA + 0.0544 arachidonyl-CoA + 0.0241 cis-vaccenoyl-CoA + 0.0091 dihomo-gamma-linolenoyl-CoA + 0.0001 docosanoyl-CoA + 0.0001 eicosanoyl-CoA + 0.0048 gamma-linolenoyl-CoA + 0.0001 heneicosanoyl-CoA + 0.0001 heptadecanoyl-CoA + 0.0001 hexacosanoyl-CoA + 0.0001 hexacosenoyl-CoA + 0.0001 lauroyl-CoA + 0.0031 linolenoyl-CoA + 0.16 linoleoyl-CoA + 0.0174 myristoyl-CoA + 0.0001 nonadecanoyl-CoA + 0.2632 oleoyl-CoA + 0.0001 palmitoleoyl-CoA + 0.27 palmitoyl-CoA + 0.0001 pentadecanoyl-CoA + 0.118 stearoyl-CoA + 0.0001 tetracosanoyl-CoA + 0.0001 tricosanoyl-CoA + 0.0001 tridecanoyl-CoA → acyl-CoA-CL pool  (cytosol)

13. HMR_0546
   0.0001 (10Z)-heptadecenoyl-CoA + 0.0001 (11Z)-docosenoyl-CoA + 0.0001 (11Z)-eicosenoyl-CoA + 0.0001 (11Z,14Z)-eicosadienoyl-CoA + 0.0001 (11Z,14Z,17Z)-eicosatrienoyl-CoA + 0.0001 (13Z)-docosenoyl-CoA + 0.0001 (13Z)-eicosenoyl-CoA + 0.0001 (13Z)-octadecenoyl-CoA + 0.0001 (13Z,16Z)-docosadienoyl-CoA + 0.0001 (15Z)-tetracosenoyl-CoA + 0.0016 (4Z,7Z,10Z,13Z,16Z)-docosapentaenoyl-CoA + 0.0081 (4Z,7Z,10Z,13Z,16Z,19Z)-docosahexaenoyl-CoA + 0.0001 (5Z,8Z,11Z)-eicosatrienoyl-CoA + 0.0003 (5Z,8Z,11Z,14Z,17Z)-eicosapentaenoyl-CoA + 0.0001 (6Z,9Z)-octadecadienoyl-CoA + 0.0025 (6Z,9Z,12Z,15Z)-octadecatetraenoyl-CoA + 0.0001 (6Z,9Z,12Z,15Z,18Z)-tetracosapentaenoyl-CoA + 0.0001 (6Z,9Z,12Z,15Z,18Z,21Z)-tetracosahexaenoyl-CoA + 0.0001 (7Z)-octadecenoyl-CoA + 0.0001 (7Z)-tetradecenoyl-CoA + 0.0032 (7Z,10Z,13Z,16Z)-docosatetraenoyl-CoA + 0.0018 (7Z,10Z,13Z,16Z,19Z)-docosapentaenoyl-CoA + 0.0001 (8Z,11Z)-eicosadienoyl-CoA + 0.0001 (8Z,11Z,14Z,17Z)-eicosatetraenoyl-CoA + 0.0001 (9E)-octadecenoyl-CoA + 0.0001 (9E)-tetradecenoyl-CoA + 0.0001 (9Z,12Z,15Z,18Z)-tetracosatetraenoyl-CoA + 0.0001 (9Z,12Z,15Z,18Z,21Z)-tetracosapentaenoyl-CoA + 0.0001 10,13,16,19-docosatetraenoyl-CoA + 0.0001 10,13,16-docosatrienoyl-CoA + 0.0001 12,15,18,21-tetracosatetraenoyl-CoA + 0.0001 13,16,19-docosatrienoyl-CoA + 0.0001 5-tetradecenoyl-CoA + 0.0229 7-hexadecenoyl-CoA + 0.0001 9-eicosenoyl-CoA + 0.0001 9-heptadecenoyl-CoA + 0.0521 arachidonyl-CoA + 0.0217 cis-vaccenoyl-CoA + 0.0023 dihomo-gamma-linolenoyl-CoA + 0.0001 docosanoyl-CoA + 0.0001 eicosanoyl-CoA + 0.003 gamma-linolenoyl-CoA + 0.0001 heneicosanoyl-CoA + 0.0001 heptadecanoyl-CoA + 0.0001 hexacosanoyl-CoA + 0.0001 hexacosenoyl-CoA + 0.0001 lauroyl-CoA + 0.0119 linolenoyl-CoA + 0.281 linoleoyl-CoA + 0.0024 myristoyl-CoA + 0.0001 nonadecanoyl-CoA + 0.4226 oleoyl-CoA + 0.0001 palmitoleoyl-CoA + 0.12 palmitoyl-CoA + 0.0001 pentadecanoyl-CoA + 0.0384 stearoyl-CoA + 0.0001 tetracosanoyl-CoA + 0.0001 tricosanoyl-CoA + 0.0001 tridecanoyl-CoA → acyl-CoA-LD-TG2 pool  (cytosol)

14. HMR_0547
   0.0001 (10Z)-heptadecenoyl-CoA + 0.0001 (11Z)-docosenoyl-CoA + 0.0001 (11Z)-eicosenoyl-CoA + 0.0001 (11Z,14Z)-eicosadienoyl-CoA + 0.0001 (11Z,14Z,17Z)-eicosatrienoyl-CoA + 0.0001 (13Z)-docosenoyl-CoA + 0.0001 (13Z)-eicosenoyl-CoA + 0.0001 (13Z)-octadecenoyl-CoA + 0.0001 (13Z,16Z)-docosadienoyl-CoA + 0.0001 (15Z)-tetracosenoyl-CoA + 0.0011 (4Z,7Z,10Z,13Z,16Z)-docosapentaenoyl-CoA + 0.0221 (4Z,7Z,10Z,13Z,16Z,19Z)-docosahexaenoyl-CoA + 0.0001 (5Z,8Z,11Z)-eicosatrienoyl-CoA + 0.0035 (5Z,8Z,11Z,14Z,17Z)-eicosapentaenoyl-CoA + 0.0001 (6Z,9Z)-octadecadienoyl-CoA + 0.0026 (6Z,9Z,12Z,15Z)-octadecatetraenoyl-CoA + 0.0001 (6Z,9Z,12Z,15Z,18Z)-tetracosapentaenoyl-CoA + 0.0001 (6Z,9Z,12Z,15Z,18Z,21Z)-tetracosahexaenoyl-CoA + 0.0001 (7Z)-octadecenoyl-CoA + 0.0001 (7Z)-tetradecenoyl-CoA + 0.0022 (7Z,10Z,13Z,16Z)-docosatetraenoyl-CoA + 0.0038 (7Z,10Z,13Z,16Z,19Z)-docosapentaenoyl-CoA + 0.0001 (8Z,11Z)-eicosadienoyl-CoA + 0.0001 (8Z,11Z,14Z,17Z)-eicosatetraenoyl-CoA + 0.0001 (9E)-octadecenoyl-CoA + 0.0001 (9E)-tetradecenoyl-CoA + 0.0001 (9Z,12Z,15Z,18Z)-tetracosatetraenoyl-CoA + 0.0001 (9Z,12Z,15Z,18Z,21Z)-tetracosapentaenoyl-CoA + 0.0001 10,13,16,19-docosatetraenoyl-CoA + 0.0001 10,13,16-docosatrienoyl-CoA + 0.0001 12,15,18,21-tetracosatetraenoyl-CoA + 0.0001 13,16,19-docosatrienoyl-CoA + 0.0001 5-tetradecenoyl-CoA + 0.014 7-hexadecenoyl-CoA + 0.0001 9-eicosenoyl-CoA + 0.0001 9-heptadecenoyl-CoA + 0.0264 arachidonyl-CoA + 0.0194 cis-vaccenoyl-CoA + 0.0141 dihomo-gamma-linolenoyl-CoA + 0.0001 docosanoyl-CoA + 0.0001 eicosanoyl-CoA + 0.0081 gamma-linolenoyl-CoA + 0.0001 heneicosanoyl-CoA + 0.0001 heptadecanoyl-CoA + 0.0001 hexacosanoyl-CoA + 0.0001 hexacosenoyl-CoA + 0.0001 lauroyl-CoA + 0.0023 linolenoyl-CoA + 0.278 linoleoyl-CoA + 0.003 myristoyl-CoA + 0.0001 nonadecanoyl-CoA + 0.4519 oleoyl-CoA + 0.0001 palmitoleoyl-CoA + 0.0849 palmitoyl-CoA + 0.0001 pentadecanoyl-CoA + 0.0584 stearoyl-CoA + 0.0001 tetracosanoyl-CoA + 0.0001 tricosanoyl-CoA + 0.0001 tridecanoyl-CoA → acyl-CoA-LD-TG3 pool  (cytosol)

15. HMR_0548
   0.0005 (10Z)-heptadecenoyl-CoA + 0.0005 (11Z)-docosenoyl-CoA + 0.0005 (11Z)-eicosenoyl-CoA + 0.0005 (11Z,14Z)-eicosadienoyl-CoA + 0.0005 (11Z,14Z,17Z)-eicosatrienoyl-CoA + 0.0005 (13Z)-docosenoyl-CoA + 0.0005 (13Z)-eicosenoyl-CoA + 0.0005 (13Z)-octadecenoyl-CoA + 0.0005 (13Z,16Z)-docosadienoyl-CoA + 0.0005 (15Z)-tetracosenoyl-CoA + 0.0039 (4Z,7Z,10Z,13Z,16Z)-docosapentaenoyl-CoA + 0.0252 (4Z,7Z,10Z,13Z,16Z,19Z)-docosahexaenoyl-CoA + 0.0005 (5Z,8Z,11Z)-eicosatrienoyl-CoA + 0.0109 (5Z,8Z,11Z,14Z,17Z)-eicosapentaenoyl-CoA + 0.0005 (6Z,9Z)-octadecadienoyl-CoA + 0.0026 (6Z,9Z,12Z,15Z)-octadecatetraenoyl-CoA + 0.0005 (6Z,9Z,12Z,15Z,18Z)-tetracosapentaenoyl-CoA + 0.0005 (6Z,9Z,12Z,15Z,18Z,21Z)-tetracosahexaenoyl-CoA + 0.0005 (7Z)-octadecenoyl-CoA + 0.0005 (7Z)-tetradecenoyl-CoA + 0.0011 (7Z,10Z,13Z,16Z)-docosatetraenoyl-CoA + 0.0056 (7Z,10Z,13Z,16Z,19Z)-docosapentaenoyl-CoA + 0.0005 (8Z,11Z)-eicosadienoyl-CoA + 0.0178 (8Z,11Z,14Z,17Z)-eicosatetraenoyl-CoA + 0.0005 (9E)-octadecenoyl-CoA + 0.0005 (9E)-tetradecenoyl-CoA + 0.0005 (9Z,12Z,15Z,18Z)-tetracosatetraenoyl-CoA + 0.0005 (9Z,12Z,15Z,18Z,21Z)-tetracosapentaenoyl-CoA + 0.0005 10,13,16,19-docosatetraenoyl-CoA + 0.0005 10,13,16-docosatrienoyl-CoA + 0.0005 12,15,18,21-tetracosatetraenoyl-CoA + 0.0005 13,16,19-docosatrienoyl-CoA + 0.0005 5-tetradecenoyl-CoA + 0.0105 7-hexadecenoyl-CoA + 0.0005 9-eicosenoyl-CoA + 0.0005 9-heptadecenoyl-CoA + 0.0709 arachidonyl-CoA + 0.0271 cis-vaccenoyl-CoA + 0.0228 dihomo-gamma-linolenoyl-CoA + 0.0005 docosanoyl-CoA + 0.0005 eicosanoyl-CoA + 0.0036 gamma-linolenoyl-CoA + 0.0005 heneicosanoyl-CoA + 0.0005 heptadecanoyl-CoA + 0.0005 hexacosanoyl-CoA + 0.0005 hexacosenoyl-CoA + 0.0005 lauroyl-CoA + 0.0047 linolenoyl-CoA + 0.2479 linoleoyl-CoA + 0.0054 myristoyl-CoA + 0.0005 nonadecanoyl-CoA + 0.1143 oleoyl-CoA + 0.0005 palmitoleoyl-CoA + 0.2781 palmitoyl-CoA + 0.0005 pentadecanoyl-CoA + 0.1271 stearoyl-CoA + 0.0005 tetracosanoyl-CoA + 0.0005 tricosanoyl-CoA + 0.0005 tridecanoyl-CoA → acyl-CoA-LD-PC pool  (cytosol)

16. HMR_0549
   0.0005 (10Z)-heptadecenoyl-CoA + 0.0005 (11Z)-docosenoyl-CoA + 0.0005 (11Z)-eicosenoyl-CoA + 0.0005 (11Z,14Z)-eicosadienoyl-CoA + 0.0005 (11Z,14Z,17Z)-eicosatrienoyl-CoA + 0.0005 (13Z)-docosenoyl-CoA + 0.0005 (13Z)-eicosenoyl-CoA + 0.0005 (13Z)-octadecenoyl-CoA + 0.0005 (13Z,16Z)-docosadienoyl-CoA + 0.0005 (15Z)-tetracosenoyl-CoA + 0.0052 (4Z,7Z,10Z,13Z,16Z)-docosapentaenoyl-CoA + 0.0459 (4Z,7Z,10Z,13Z,16Z,19Z)-docosahexaenoyl-CoA + 0.0005 (5Z,8Z,11Z)-eicosatrienoyl-CoA + 0.0221 (5Z,8Z,11Z,14Z,17Z)-eicosapentaenoyl-CoA + 0.0005 (6Z,9Z)-octadecadienoyl-CoA + 0.0025 (6Z,9Z,12Z,15Z)-octadecatetraenoyl-CoA + 0.0005 (6Z,9Z,12Z,15Z,18Z)-tetracosapentaenoyl-CoA + 0.0005 (6Z,9Z,12Z,15Z,18Z,21Z)-tetracosahexaenoyl-CoA + 0.0005 (7Z)-octadecenoyl-CoA + 0.0005 (7Z)-tetradecenoyl-CoA + 0.0007 (7Z,10Z,13Z,16Z)-docosatetraenoyl-CoA + 0.0067 (7Z,10Z,13Z,16Z,19Z)-docosapentaenoyl-CoA + 0.0005 (8Z,11Z)-eicosadienoyl-CoA + 0.0163 (8Z,11Z,14Z,17Z)-eicosatetraenoyl-CoA + 0.0005 (9E)-octadecenoyl-CoA + 0.0005 (9E)-tetradecenoyl-CoA + 0.0005 (9Z,12Z,15Z,18Z)-tetracosatetraenoyl-CoA + 0.0005 (9Z,12Z,15Z,18Z,21Z)-tetracosapentaenoyl-CoA + 0.0005 10,13,16,19-docosatetraenoyl-CoA + 0.0005 10,13,16-docosatrienoyl-CoA + 0.0005 12,15,18,21-tetracosatetraenoyl-CoA + 0.0005 13,16,19-docosatrienoyl-CoA + 0.0005 5-tetradecenoyl-CoA + 0.0327 7-hexadecenoyl-CoA + 0.0005 9-eicosenoyl-CoA + 0.0005 9-heptadecenoyl-CoA + 0.2125 arachidonyl-CoA + 0.0285 cis-vaccenoyl-CoA + 0.0411 dihomo-gamma-linolenoyl-CoA + 0.0005 docosanoyl-CoA + 0.0005 eicosanoyl-CoA + 0.0011 gamma-linolenoyl-CoA + 0.0005 heneicosanoyl-CoA + 0.0005 heptadecanoyl-CoA + 0.0005 hexacosanoyl-CoA + 0.0005 hexacosenoyl-CoA + 0.0005 lauroyl-CoA + 0.0166 linolenoyl-CoA + 0.1312 linoleoyl-CoA + 0.0319 myristoyl-CoA + 0.0005 nonadecanoyl-CoA + 0.0619 oleoyl-CoA + 0.0005 palmitoleoyl-CoA + 0.1243 palmitoyl-CoA + 0.0005 pentadecanoyl-CoA + 0.1983 stearoyl-CoA + 0.0005 tetracosanoyl-CoA + 0.0005 tricosanoyl-CoA + 0.0005 tridecanoyl-CoA → acyl-CoA-LD-PE pool  (cytosol)

17. HMR_0550
   0.0005 (10Z)-heptadecenoyl-CoA + 0.0005 (11Z)-docosenoyl-CoA + 0.0005 (11Z)-eicosenoyl-CoA + 0.0005 (11Z,14Z)-eicosadienoyl-CoA + 0.0005 (11Z,14Z,17Z)-eicosatrienoyl-CoA + 0.0005 (13Z)-docosenoyl-CoA + 0.0005 (13Z)-eicosenoyl-CoA + 0.0005 (13Z)-octadecenoyl-CoA + 0.0005 (13Z,16Z)-docosadienoyl-CoA + 0.0005 (15Z)-tetracosenoyl-CoA + 0.0055 (4Z,7Z,10Z,13Z,16Z)-docosapentaenoyl-CoA + 0.0931 (4Z,7Z,10Z,13Z,16Z,19Z)-docosahexaenoyl-CoA + 0.0005 (5Z,8Z,11Z)-eicosatrienoyl-CoA + 0.0286 (5Z,8Z,11Z,14Z,17Z)-eicosapentaenoyl-CoA + 0.0005 (6Z,9Z)-octadecadienoyl-CoA + 0.0025 (6Z,9Z,12Z,15Z)-octadecatetraenoyl-CoA + 0.0005 (6Z,9Z,12Z,15Z,18Z)-tetracosapentaenoyl-CoA + 0.0005 (6Z,9Z,12Z,15Z,18Z,21Z)-tetracosahexaenoyl-CoA + 0.0005 (7Z)-octadecenoyl-CoA + 0.0005 (7Z)-tetradecenoyl-CoA + 0.0043 (7Z,10Z,13Z,16Z)-docosatetraenoyl-CoA + 0.0329 (7Z,10Z,13Z,16Z,19Z)-docosapentaenoyl-CoA + 0.0005 (8Z,11Z)-eicosadienoyl-CoA + 0.0174 (8Z,11Z,14Z,17Z)-eicosatetraenoyl-CoA + 0.0005 (9E)-octadecenoyl-CoA + 0.0005 (9E)-tetradecenoyl-CoA + 0.0005 (9Z,12Z,15Z,18Z)-tetracosatetraenoyl-CoA + 0.0005 (9Z,12Z,15Z,18Z,21Z)-tetracosapentaenoyl-CoA + 0.0005 10,13,16,19-docosatetraenoyl-CoA + 0.0005 10,13,16-docosatrienoyl-CoA + 0.0005 12,15,18,21-tetracosatetraenoyl-CoA + 0.0005 13,16,19-docosatrienoyl-CoA + 0.0005 5-tetradecenoyl-CoA + 0.0058 7-hexadecenoyl-CoA + 0.0005 9-eicosenoyl-CoA + 0.0005 9-heptadecenoyl-CoA + 0.2005 arachidonyl-CoA + 0.0131 cis-vaccenoyl-CoA + 0.0089 dihomo-gamma-linolenoyl-CoA + 0.0005 docosanoyl-CoA + 0.0005 eicosanoyl-CoA + 0.0011 gamma-linolenoyl-CoA + 0.0005 heneicosanoyl-CoA + 0.0005 heptadecanoyl-CoA + 0.0005 hexacosanoyl-CoA + 0.0005 hexacosenoyl-CoA + 0.0005 lauroyl-CoA + 0.0035 linolenoyl-CoA + 0.0177 linoleoyl-CoA + 0.0055 myristoyl-CoA + 0.0005 nonadecanoyl-CoA + 0.0323 oleoyl-CoA + 0.0005 palmitoleoyl-CoA + 0.0337 palmitoyl-CoA + 0.0005 pentadecanoyl-CoA + 0.4731 stearoyl-CoA + 0.0005 tetracosanoyl-CoA + 0.0005 tricosanoyl-CoA + 0.0005 tridecanoyl-CoA → acyl-CoA-LD-PS pool  (cytosol)

18. HMR_0551
   0.0005 (10Z)-heptadecenoyl-CoA + 0.0005 (11Z)-docosenoyl-CoA + 0.0005 (11Z)-eicosenoyl-CoA + 0.0005 (11Z,14Z)-eicosadienoyl-CoA + 0.0005 (11Z,14Z,17Z)-eicosatrienoyl-CoA + 0.0005 (13Z)-docosenoyl-CoA + 0.0005 (13Z)-eicosenoyl-CoA + 0.0005 (13Z)-octadecenoyl-CoA + 0.0005 (13Z,16Z)-docosadienoyl-CoA + 0.0005 (15Z)-tetracosenoyl-CoA + 0.0124 (4Z,7Z,10Z,13Z,16Z)-docosapentaenoyl-CoA + 0.0269 (4Z,7Z,10Z,13Z,16Z,19Z)-docosahexaenoyl-CoA + 0.0005 (5Z,8Z,11Z)-eicosatrienoyl-CoA + 0.0043 (5Z,8Z,11Z,14Z,17Z)-eicosapentaenoyl-CoA + 0.0005 (6Z,9Z)-octadecadienoyl-CoA + 0.0027 (6Z,9Z,12Z,15Z)-octadecatetraenoyl-CoA + 0.0005 (6Z,9Z,12Z,15Z,18Z)-tetracosapentaenoyl-CoA + 0.0005 (6Z,9Z,12Z,15Z,18Z,21Z)-tetracosahexaenoyl-CoA + 0.0005 (7Z)-octadecenoyl-CoA + 0.0005 (7Z)-tetradecenoyl-CoA + 0.0031 (7Z,10Z,13Z,16Z)-docosatetraenoyl-CoA + 0.0101 (7Z,10Z,13Z,16Z,19Z)-docosapentaenoyl-CoA + 0.0005 (8Z,11Z)-eicosadienoyl-CoA + 0.0179 (8Z,11Z,14Z,17Z)-eicosatetraenoyl-CoA + 0.0005 (9E)-octadecenoyl-CoA + 0.0005 (9E)-tetradecenoyl-CoA + 0.0005 (9Z,12Z,15Z,18Z)-tetracosatetraenoyl-CoA + 0.0005 (9Z,12Z,15Z,18Z,21Z)-tetracosapentaenoyl-CoA + 0.0005 10,13,16,19-docosatetraenoyl-CoA + 0.0005 10,13,16-docosatrienoyl-CoA + 0.0005 12,15,18,21-tetracosatetraenoyl-CoA + 0.0005 13,16,19-docosatrienoyl-CoA + 0.0005 5-tetradecenoyl-CoA + 0.0053 7-hexadecenoyl-CoA + 0.0005 9-eicosenoyl-CoA + 0.0005 9-heptadecenoyl-CoA + 0.2118 arachidonyl-CoA + 0.0266 cis-vaccenoyl-CoA + 0.0228 dihomo-gamma-linolenoyl-CoA + 0.0005 docosanoyl-CoA + 0.0005 eicosanoyl-CoA + 0.0012 gamma-linolenoyl-CoA + 0.0005 heneicosanoyl-CoA + 0.0005 heptadecanoyl-CoA + 0.0005 hexacosanoyl-CoA + 0.0005 hexacosenoyl-CoA + 0.0005 lauroyl-CoA + 0.0019 linolenoyl-CoA + 0.0678 linoleoyl-CoA + 0.0056 myristoyl-CoA + 0.0005 nonadecanoyl-CoA + 0.136 oleoyl-CoA + 0.0005 palmitoleoyl-CoA + 0.0678 palmitoyl-CoA + 0.0005 pentadecanoyl-CoA + 0.3553 stearoyl-CoA + 0.0005 tetracosanoyl-CoA + 0.0005 tricosanoyl-CoA + 0.0005 tridecanoyl-CoA → acyl-CoA-LD-PI pool  (cytosol)

19. HMR_0552
   0.002 (10Z)-heptadecenoyl-CoA + 0.002 (11Z)-docosenoyl-CoA + 0.002 (11Z)-eicosenoyl-CoA + 0.002 (11Z,14Z)-eicosadienoyl-CoA + 0.002 (11Z,14Z,17Z)-eicosatrienoyl-CoA + 0.002 (13Z)-docosenoyl-CoA + 0.002 (13Z)-eicosenoyl-CoA + 0.002 (13Z)-octadecenoyl-CoA + 0.002 (13Z,16Z)-docosadienoyl-CoA + 0.002 (15Z)-tetracosenoyl-CoA + 0.002 (4Z,7Z,10Z,13Z,16Z)-docosapentaenoyl-CoA + 0.003 (4Z,7Z,10Z,13Z,16Z,19Z)-docosahexaenoyl-CoA + 0.002 (5Z,8Z,11Z)-eicosatrienoyl-CoA + 0.0068 (5Z,8Z,11Z,14Z,17Z)-eicosapentaenoyl-CoA + 0.002 (6Z,9Z)-octadecadienoyl-CoA + 0.002 (6Z,9Z,12Z,15Z)-octadecatetraenoyl-CoA + 0.002 (6Z,9Z,12Z,15Z,18Z)-tetracosapentaenoyl-CoA + 0.002 (6Z,9Z,12Z,15Z,18Z,21Z)-tetracosahexaenoyl-CoA + 0.002 (7Z)-octadecenoyl-CoA + 0.002 (7Z)-tetradecenoyl-CoA + 0.002 (7Z,10Z,13Z,16Z)-docosatetraenoyl-CoA + 0.002 (7Z,10Z,13Z,16Z,19Z)-docosapentaenoyl-CoA + 0.002 (8Z,11Z)-eicosadienoyl-CoA + 0.002 (8Z,11Z,14Z,17Z)-eicosatetraenoyl-CoA + 0.002 (9E)-octadecenoyl-CoA + 0.002 (9E)-tetradecenoyl-CoA + 0.002 (9Z,12Z,15Z,18Z)-tetracosatetraenoyl-CoA + 0.002 (9Z,12Z,15Z,18Z,21Z)-tetracosapentaenoyl-CoA + 0.002 10,13,16,19-docosatetraenoyl-CoA + 0.002 10,13,16-docosatrienoyl-CoA + 0.002 12,15,18,21-tetracosatetraenoyl-CoA + 0.002 13,16,19-docosatrienoyl-CoA + 0.002 5-tetradecenoyl-CoA + 0.0358 7-hexadecenoyl-CoA + 0.002 9-eicosenoyl-CoA + 0.002 9-heptadecenoyl-CoA + 0.0136 arachidonyl-CoA + 0.0453 cis-vaccenoyl-CoA + 0.002 dihomo-gamma-linolenoyl-CoA + 0.002 docosanoyl-CoA + 0.002 eicosanoyl-CoA + 0.002 gamma-linolenoyl-CoA + 0.002 heneicosanoyl-CoA + 0.002 heptadecanoyl-CoA + 0.002 hexacosanoyl-CoA + 0.002 hexacosenoyl-CoA + 0.002 lauroyl-CoA + 0.0075 linolenoyl-CoA + 0.025 linoleoyl-CoA + 0.011 myristoyl-CoA + 0.002 nonadecanoyl-CoA + 0.061 oleoyl-CoA + 0.002 palmitoleoyl-CoA + 0.557 palmitoyl-CoA + 0.002 pentadecanoyl-CoA + 0.138 stearoyl-CoA + 0.002 tetracosanoyl-CoA + 0.002 tricosanoyl-CoA + 0.002 tridecanoyl-CoA → acyl-CoA-LD-SM pool  (cytosol)

20. HMR_0553
   0.0001 (10Z)-heptadecenoyl-CoA + 0.0001 (11Z)-docosenoyl-CoA + 0.0001 (11Z)-eicosenoyl-CoA + 0.0001 (11Z,14Z)-eicosadienoyl-CoA + 0.0001 (11Z,14Z,17Z)-eicosatrienoyl-CoA + 0.0001 (13Z)-docosenoyl-CoA + 0.0001 (13Z)-eicosenoyl-CoA + 0.0001 (13Z)-octadecenoyl-CoA + 0.0001 (13Z,16Z)-docosadienoyl-CoA + 0.0001 (15Z)-tetracosenoyl-CoA + 0.0016 (4Z,7Z,10Z,13Z,16Z)-docosapentaenoyl-CoA + 0.0081 (4Z,7Z,10Z,13Z,16Z,19Z)-docosahexaenoyl-CoA + 0.0001 (5Z,8Z,11Z)-eicosatrienoyl-CoA + 0.0003 (5Z,8Z,11Z,14Z,17Z)-eicosapentaenoyl-CoA + 0.0001 (6Z,9Z)-octadecadienoyl-CoA + 0.0025 (6Z,9Z,12Z,15Z)-octadecatetraenoyl-CoA + 0.0001 (6Z,9Z,12Z,15Z,18Z)-tetracosapentaenoyl-CoA + 0.0001 (6Z,9Z,12Z,15Z,18Z,21Z)-tetracosahexaenoyl-CoA + 0.0001 (7Z)-octadecenoyl-CoA + 0.0001 (7Z)-tetradecenoyl-CoA + 0.0032 (7Z,10Z,13Z,16Z)-docosatetraenoyl-CoA + 0.0018 (7Z,10Z,13Z,16Z,19Z)-docosapentaenoyl-CoA + 0.0001 (8Z,11Z)-eicosadienoyl-CoA + 0.0001 (8Z,11Z,14Z,17Z)-eicosatetraenoyl-CoA + 0.0001 (9E)-octadecenoyl-CoA + 0.0001 (9E)-tetradecenoyl-CoA + 0.0001 (9Z,12Z,15Z,18Z)-tetracosatetraenoyl-CoA + 0.0001 (9Z,12Z,15Z,18Z,21Z)-tetracosapentaenoyl-CoA + 0.0001 10,13,16,19-docosatetraenoyl-CoA + 0.0001 10,13,16-docosatrienoyl-CoA + 0.0001 12,15,18,21-tetracosatetraenoyl-CoA + 0.0001 13,16,19-docosatrienoyl-CoA + 0.0001 5-tetradecenoyl-CoA + 0.0229 7-hexadecenoyl-CoA + 0.0001 9-eicosenoyl-CoA + 0.0001 9-heptadecenoyl-CoA + 0.0521 arachidonyl-CoA + 0.0217 cis-vaccenoyl-CoA + 0.0023 dihomo-gamma-linolenoyl-CoA + 0.0001 docosanoyl-CoA + 0.0001 eicosanoyl-CoA + 0.003 gamma-linolenoyl-CoA + 0.0001 heneicosanoyl-CoA + 0.0001 heptadecanoyl-CoA + 0.0001 hexacosanoyl-CoA + 0.0001 hexacosenoyl-CoA + 0.0001 lauroyl-CoA + 0.0119 linolenoyl-CoA + 0.281 linoleoyl-CoA + 0.0024 myristoyl-CoA + 0.0001 nonadecanoyl-CoA + 0.4226 oleoyl-CoA + 0.0001 palmitoleoyl-CoA + 0.12 palmitoyl-CoA + 0.0001 pentadecanoyl-CoA + 0.0384 stearoyl-CoA + 0.0001 tetracosanoyl-CoA + 0.0001 tricosanoyl-CoA + 0.0001 tridecanoyl-CoA → acyl-CoA-bile-PC pool  (cytosol)

21. HMR_0555
   0.0001 1-acylglycerol-3P-10,13,16,19-doco + 0.0001 1-acylglycerol-3P-10,13,16-docosa + 0.0001 1-acylglycerol-3P-10-heptade + 0.0001 1-acylglycerol-3P-11,14,17-eico + 0.0001 1-acylglycerol-3P-11,14-eicosa + 0.0001 1-acylglycerol-3P-11-docose + 0.0001 1-acylglycerol-3P-11-eico + 0.0001 1-acylglycerol-3P-12,15,18,21-tetra + 0.0001 1-acylglycerol-3P-13,16,19-doco + 0.0001 1-acylglycerol-3P-13,16-docosa + 0.0001 1-acylglycerol-3P-13-docose + 0.0001 1-acylglycerol-3P-13-eicose + 0.0001 1-acylglycerol-3P-13-octade + 0.0001 1-acylglycerol-3P-15-tetra + 0.0005 1-acylglycerol-3P-4,7,10,13,16,19-doco + 0.0001 1-acylglycerol-3P-4,7,10,13,16-docosa + 0.0013 1-acylglycerol-3P-5,8,11,14,17-eico + 0.0001 1-acylglycerol-3P-5,8,11-eico + 0.0001 1-acylglycerol-3P-5-tetrade + 0.0001 1-acylglycerol-3P-6,9,12,15,18,21-tetra + 0.0001 1-acylglycerol-3P-6,9,12,15,18-tetraco + 0.0028 1-acylglycerol-3P-6,9,12,15-octa + 0.0001 1-acylglycerol-3P-6,9-octa + 0.0017 1-acylglycerol-3P-7,10,13,16,19-docosa + 0.0001 1-acylglycerol-3P-7,10,13,16-docosa + 0.0286 1-acylglycerol-3P-7-hexade + 0.0001 1-acylglycerol-3P-7-octade + 0.0001 1-acylglycerol-3P-7-tetrade + 0.0001 1-acylglycerol-3P-8,11,14,17-eico + 0.0001 1-acylglycerol-3P-8,11-eico + 0.0001 1-acylglycerol-3P-9,12,15,18,21-tetra + 0.0001 1-acylglycerol-3P-9,12,15,18-tetraco + 0.0001 1-acylglycerol-3P-9-eicose + 0.0001 1-acylglycerol-3P-9-heptade + 0.0001 1-acylglycerol-3P-9-octade + 0.0001 1-acylglycerol-3P-9-tetrade + 0.0024 1-acylglycerol-3P-arach + 0.0208 1-acylglycerol-3P-cis-vac + 0.0013 1-acylglycerol-3P-dihomo-gamma + 0.0001 1-acylglycerol-3P-docosa + 0.0001 1-acylglycerol-3P-eico + 0.0048 1-acylglycerol-3P-gamma-lin + 0.0001 1-acylglycerol-3P-heneico + 0.0001 1-acylglycerol-3P-heptade + 0.0001 1-acylglycerol-3P-hexacosa + 0.0001 1-acylglycerol-3P-hexecose + 0.0001 1-acylglycerol-3P-laur + 0.0741 1-acylglycerol-3P-lin + 0.0037 1-acylglycerol-3P-linolen + 0.0096 1-acylglycerol-3P-myrist + 0.0001 1-acylglycerol-3P-nanode + 0.122 1-acylglycerol-3P-ol + 0.64 1-acylglycerol-3P-palm + 0.0001 1-acylglycerol-3P-palmn + 0.0001 1-acylglycerol-3P-pentade + 0.082 1-acylglycerol-3P-stea + 0.0001 1-acylglycerol-3P-tetraco + 0.0001 1-acylglycerol-3P-trico + 0.0001 1-acylglycerol-3P-tridec → 1-acylglycerol-3P-LD-TG1 pool  (cytosol)

Subsystem: Pool reactions